EMBL GEMs Bacillus infantis NRRL B 14911: Glyoxylate and dicarboxylate metabolism
Organism: Bacillus infantis NRRL B 14911
3 reactions and 4 genes.
The model file names no subsystems; reactions are grouped by the subsystem or pathway that their identifiers have in BiGG, VMH, KEGG or MetaCyc, so a group may be only a fragment of its pathway.

1. Glycolate oxidase, EC 1.1.3.15
   Glycolate + O2 -> Glyoxylate + Hydrogen peroxide  (cytosol)
   Genes: WP_009794243.1

2. Glyoxylate oxidase
   Glyoxylate + H2O + NAD+ -> 2 H+ + NADH + Oxalate  (cytosol)
   Genes: WP_009793243.1 or ACZZZ1_RS12335

3. Glycine oxidase, EC 1.4.3.19, 1.4.3.3
   Glycine + H2O + O2 -> Glyoxylate + Hydrogen peroxide + Ammonium  (cytosol)
   Genes: WP_009792265.1

Genes: WP_009793243.1, ACZZZ1_RS12335, WP_009794243.1, WP_009792265.1